De Novo Triacylglycerol Biosynthesis TG(18:0/20:4(8Z,11Z,14Z,17Z)/20:3(8Z,11Z,14Z)) (SMP0159394)

Organism: Bos taurus
Category: Metabolite Pathway / Metabolic
Propagated by homology from SMP0033018

Description
A triglyceride (TG, triacylglycerol, TAG, or triacylglyceride) is an ester derived from glycerol and three fatty acids. Triglycerides are the main constituents of body fat in humans and other animals, as well as vegetable fat. They are also present in the blood to enable the bidirectional transference of adipose fat and blood glucose from the liver, and are a major component of human skin oils. (Wikipedia) De novo biosynthesis of triglycerides is also known as the phosphatidic acid pathway, and it is mainly associated with the liver and adipose tissue. All membrane-localized enzymes are coloured dark green in the image. First, dihydroxyacetone phosphate (or glycerone phosphate) from glycolysis is used by the cytosolic enzyme glycerol-3-phosphate dehydrogenase [NAD(+)] to synthesize sn-glycerol 3-phosphate. Second, the mitochondrial outer membrane enzyme glycerol-3-phosphate acyltransferase esterifies an acyl-group to the sn-1 position of sn-glycerol 3-phosphate to form 1-acyl-sn-glycerol 3-phosphate (lysophosphatidic acid or LPA). The next three steps are localized to the endoplasmic reticulum membrane. The enzyme 1-acyl-sn-glycerol-3-phosphate acyltransferase converts LPA into phosphatidic acid (1,2-diacyl-sn-glycerol 3-phosphate) by esterifying an acyl-group to the sn-2 position of the glycerol backbone. Next, magnesium-dependent phosphatidate phosphatase catalyzes the conversion of phosphatidic acid into diacylglycerol. Last, the enzyme diacylglycerol O-acyltransferase synthesizes triacylglycerol from diacylglycerol and a fatty acyl-CoA.

Reactions among these elements
1. Dihydroxyacetone phosphate + NADH => Glycerol 3-phosphate + NAD; catalyst: Glycerol-3-phosphate dehydrogenase [NAD(+)], cytoplasmic (GPD1)
2. Stearoyl-CoA + Glycerol 3-phosphate => Coenzyme A + LysoPA(18:0/0:0); catalyst: Glycerol-3-phosphate acyltransferase (GNPAT), glycerol-3-phosphate acyltransferase
3. LysoPA(18:0/0:0) + Eicosatetraenoyl-CoA => Coenzyme A + PA(18:0/20:4(8Z,11Z,14Z,17Z)); catalyst: 1-Acyl-sn-glycerol-3-phosphate acyltransferase (AGPAT1)
4. PA(18:0/20:4(8Z,11Z,14Z,17Z)) + Water => DG(18:0/20:4(8Z,11Z,14Z,17Z)/0:0) + Phosphate; catalyst: Phosphatidate phosphatase
5. DG(18:0/20:4(8Z,11Z,14Z,17Z)/0:0) + Dihomo-γ-Linolenoyl-CoA => TG(18:0/20:4(8Z,11Z,14Z,17Z)/20:3(8Z,11Z,14Z)) + Coenzyme A; catalyst: Diacylglycerol O-acyltransferase

Proteins
Glycerol-3-phosphate dehydrogenase [NAD(+)], cytoplasmic (GPD1, Q5EA88)

Metabolites
Coenzyme A; DG(18:0/20:4(8Z,11Z,14Z,17Z)/0:0); Dihomo-γ-Linolenoyl-CoA; Dihydroxyacetone phosphate; Eicosatetraenoyl-CoA; Glycerol 3-phosphate; Hydrogen Ion; LysoPA(18:0/0:0); NAD; NADH; PA(18:0/20:4(8Z,11Z,14Z,17Z)); Phosphate; Stearoyl-CoA; TG(18:0/20:4(8Z,11Z,14Z,17Z)/20:3(8Z,11Z,14Z)); Water

References
PMID 16305752, PMID 16276094, PMID 11860120, PMID 19393038, PMID 11827942, PMID 12077321